One subsystem of AGORA2 Escherichia coli KTE107, a genome-scale metabolic model of Escherichia coli KTE107, version 2.01: 1155 reactions (part 6 of 6).

1154. Zinc diffusion extracellular to periplasm
   Zinc [extracellular space] ⇌ Zinc [periplasm]

1155. zinc transport via ABC system, periplasmatic, EC 3.6.3.5
   ATP [cytosol] + Water [cytosol] + Zinc [periplasm] → ADP [cytosol] + proton [cytosol] + hydrogenphosphate [cytosol] + Zinc [cytosol]

Subsystem: Transport, periplasmatic